One subsystem of Path2Models BMID000000142573, a genome-scale metabolic model of Faecalibacterium prausnitzii L2-6: 4 reactions and 3 genes.
The model assigns no subsystems; reactions are grouped by the KEGG pathway of their KEGG reaction, so a group may be only a fragment of its pathway. Arrows are two-way because the pipeline did not curate directions.

- a 1,2-diacylglycerol-3-phosphate + CoA ⇌ 1-acyl-sn-glycerol 3-phosphate + acyl-CoA in the intracellular. acyl-CoA:1-acyl-sn-glycerol-3-phosphate 2-O-acyltransferase (EC 2.3.1.51), encoded by FP2_30580.
- CoA + 1-acyl-sn-glycerol 3-phosphate ⇌ acyl-CoA + sn-glycerol 3-phosphate(2-) in the intracellular. acyl-CoA:sn-glycerol-3-phosphate 1-O-acyltransferase (EC 2.3.1.15), encoded by FP2_02680.
- H(+) + sn-glycerol 3-phosphate(2-) + ADP ⇌ ATP + alditol in the intracellular. ATP:glycerol 3-phosphotransferase (EC 2.7.1.30), encoded by FP2_18170.
- H2O + sn-glycerol 3-phosphate(2-) ⇌ alditol + phosphate in the intracellular. sn-glycerol-3-phosphate phosphohydrolase (EC 3.1.3.21), encoded by FP2_18170.

Genes: FP2_30580, FP2_02680, FP2_18170

Subsystem: Glycerolipid metabolism